Cell Envelope Biosynthesis in Olsenella profusa F0195
Subsystem of EMBL GEMs Olsenella profusa F0195, a genome-scale metabolic model of Olsenella profusa F0195. It holds 93 reactions and 30 genes.
The model file names no subsystems; reactions are grouped by the subsystem or pathway that their identifiers have in BiGG, VMH, KEGG or MetaCyc, so a group may be only a fragment of its pathway.

1. 3-oxoacyl-[acyl-carrier-protein] reductase (n-C4:0), EC 1.1.1.100
   Acetoacetyl-ACP + H+ + Nicotinamide adenine dinucleotide phosphate - reduced <-> (3R)-3-Hydroxyacyl-[acyl-carrier protein] + Nicotinamide adenine dinucleotide phosphate  (cytosol)
   Genes: WP_021726766.1 or WP_040650801.1

2. 3-hydroxyacyl-[acyl-carrier-protein] dehydratase (n-C4:0), EC 4.2.1.58
   (3R)-3-Hydroxyacyl-[acyl-carrier protein] -> But-2-enoyl-[acyl-carrier protein] + H2O  (cytosol)
   Genes: WP_021726651.1

3. Enoyl-[acyl-carrier-protein] reductase (NADH) (n-C4:0), EC 2.3.1.-
   But-2-enoyl-[acyl-carrier protein] + H+ + Nicotinamide adenine dinucleotide - reduced -> Butyryl-ACP (n-C4:0ACP) + Nicotinamide adenine dinucleotide  (cytosol)
   Genes: WP_021726757.1

4. 3-oxoacyl-[acyl-carrier-protein] synthase (n-C6:0), EC 2.3.1.86
   Butyryl-ACP (n-C4:0ACP) + H+ + Malonyl-[acyl-carrier protein] -> 3-Oxohexanoyl-[acyl-carrier protein] + Acyl carrier protein + CO2  (cytosol)
   Genes: WP_021726690.1 or WP_021726767.1

5. 3-oxoacyl-[acyl-carrier-protein] reductase (n-C6:0), EC 2.3.1.86
   3-Oxohexanoyl-[acyl-carrier protein] + H+ + Nicotinamide adenine dinucleotide phosphate - reduced <-> (R)-3-Hydroxyhexanoyl-[acyl-carrier protein] + Nicotinamide adenine dinucleotide phosphate  (cytosol)
   Genes: WP_021726766.1 or WP_040650801.1

6. 3-hydroxyacyl-[acyl-carrier-protein] dehydratase (n-C6:0), EC 4.2.1.59
   (R)-3-Hydroxyhexanoyl-[acyl-carrier protein] -> H2O + Trans-Hex-2-enoyl-[acyl-carrier protein]  (cytosol)
   Genes: WP_021726651.1

7. Enoyl-[acyl-carrier-protein] reductase (NADH) (n-C6:0), EC 2.3.1.-
   H+ + Nicotinamide adenine dinucleotide - reduced + Trans-Hex-2-enoyl-[acyl-carrier protein] -> Hexanoyl-ACP (n-C6:0ACP) + Nicotinamide adenine dinucleotide  (cytosol)
   Genes: WP_021726757.1

8. 3-oxoacyl-[acyl-carrier-protein] synthase (n-C8:0), EC 2.3.1.86
   H+ + Hexanoyl-ACP (n-C6:0ACP) + Malonyl-[acyl-carrier protein] -> 3-Oxooctanoyl-[acyl-carrier protein] + Acyl carrier protein + CO2  (cytosol)
   Genes: WP_021726690.1 or WP_021726767.1

9. 3-oxoacyl-[acyl-carrier-protein] reductase (n-C8:0), EC 2.3.1.86
   3-Oxooctanoyl-[acyl-carrier protein] + H+ + Nicotinamide adenine dinucleotide phosphate - reduced <-> (R)-3-Hydroxyoctanoyl-[acyl-carrier protein] + Nicotinamide adenine dinucleotide phosphate  (cytosol)
   Genes: WP_021726766.1 or WP_040650801.1

10. 3-hydroxyacyl-[acyl-carrier-protein] dehydratase (n-C8:0), EC 4.2.1.59
   (R)-3-Hydroxyoctanoyl-[acyl-carrier protein] -> H2O + Trans-Oct-2-enoyl-[acyl-carrier protein]  (cytosol)
   Genes: WP_021726651.1

11. Enoyl-[acyl-carrier-protein] reductase (NADH) (n-C8:0), EC 2.3.1.-
   H+ + Nicotinamide adenine dinucleotide - reduced + Trans-Oct-2-enoyl-[acyl-carrier protein] -> Nicotinamide adenine dinucleotide + Octanoyl-ACP (n-C8:0ACP)  (cytosol)
   Genes: WP_021726757.1

12. 3-oxoacyl-[acyl-carrier-protein] synthase (n-C10:0), EC 2.3.1.86
   H+ + Malonyl-[acyl-carrier protein] + Octanoyl-ACP (n-C8:0ACP) -> 3-Oxodecanoyl-[acyl-carrier protein] + Acyl carrier protein + CO2  (cytosol)
   Genes: WP_021726690.1 or WP_021726767.1

13. 3-oxoacyl-[acyl-carrier-protein] reductase (n-C10:0), EC 2.3.1.86
   3-Oxodecanoyl-[acyl-carrier protein] + H+ + Nicotinamide adenine dinucleotide phosphate - reduced <-> (R)-3-Hydroxydecanoyl-[acyl-carrier protein] + Nicotinamide adenine dinucleotide phosphate  (cytosol)
   Genes: WP_021726766.1 or WP_040650801.1

14. 3-hydroxyacyl-[acyl-carrier-protein] dehydratase (n-C10:0), EC 4.2.1.59
   (R)-3-Hydroxydecanoyl-[acyl-carrier protein] -> H2O + Trans-Dec-2-enoyl-[acyl-carrier protein]  (cytosol)
   Genes: WP_021726651.1

15. Enoyl-[acyl-carrier-protein] reductase (NADH) (n-C10:0), EC 2.3.1.-
   H+ + Nicotinamide adenine dinucleotide - reduced + Trans-Dec-2-enoyl-[acyl-carrier protein] -> Decanoyl-ACP (n-C10:0ACP) + Nicotinamide adenine dinucleotide  (cytosol)
   Genes: WP_021726757.1

16. 3-oxoacyl-[acyl-carrier-protein] synthase (n-C12:0), EC 2.3.1.86
   Decanoyl-ACP (n-C10:0ACP) + H+ + Malonyl-[acyl-carrier protein] -> 3-Oxododecanoyl-[acyl-carrier protein] + Acyl carrier protein + CO2  (cytosol)
   Genes: WP_021726690.1 or WP_021726767.1

17. 3-oxoacyl-[acyl-carrier-protein] reductase (n-C12:0), EC 2.3.1.86
   3-Oxododecanoyl-[acyl-carrier protein] + H+ + Nicotinamide adenine dinucleotide phosphate - reduced <-> (R)-3-Hydroxydodecanoyl-[acyl-carrier protein] + Nicotinamide adenine dinucleotide phosphate  (cytosol)
   Genes: WP_021726766.1 or WP_040650801.1

18. 3-hydroxyacyl-[acyl-carrier-protein] dehydratase (n-C12:0), EC 4.2.1.59
   (R)-3-Hydroxydodecanoyl-[acyl-carrier protein] -> H2O + Trans-Dodec-2-enoyl-[acyl-carrier protein]  (cytosol)
   Genes: WP_021726651.1

19. Enoyl-[acyl-carrier-protein] reductase (NADH) (n-C12:0), EC 2.3.1.-
   H+ + Nicotinamide adenine dinucleotide - reduced + Trans-Dodec-2-enoyl-[acyl-carrier protein] -> Dodecanoyl-ACP (n-C12:0ACP) + Nicotinamide adenine dinucleotide  (cytosol)
   Genes: WP_021726757.1

20. 3-oxoacyl-[acyl-carrier-protein] synthase (n-C14:0), EC 2.3.1.86
   Dodecanoyl-ACP (n-C12:0ACP) + H+ + Malonyl-[acyl-carrier protein] -> 3-Oxotetradecanoyl-[acyl-carrier protein] + Acyl carrier protein + CO2  (cytosol)
   Genes: WP_021726690.1 or WP_021726767.1

21. 3-oxoacyl-[acyl-carrier-protein] reductase (n-C14:0), EC 2.3.1.86
   3-Oxotetradecanoyl-[acyl-carrier protein] + H+ + Nicotinamide adenine dinucleotide phosphate - reduced <-> (R)-3-Hydroxytetradecanoyl-[acyl-carrier protein] + Nicotinamide adenine dinucleotide phosphate  (cytosol)
   Genes: WP_021726766.1 or WP_040650801.1

22. 3-hydroxyacyl-[acyl-carrier-protein] dehydratase (n-C14:0), EC 4.2.1.59
   (R)-3-Hydroxytetradecanoyl-[acyl-carrier protein] -> H2O + Trans-Tetradec-2-enoyl-[acyl-carrier protein]  (cytosol)
   Genes: WP_021726651.1

23. Enoyl-[acyl-carrier-protein] reductase (NADH) (n-C14:0), EC 2.3.1.-
   H+ + Nicotinamide adenine dinucleotide - reduced + Trans-Tetradec-2-enoyl-[acyl-carrier protein] -> Myristoyl-ACP (n-C14:0ACP) + Nicotinamide adenine dinucleotide  (cytosol)
   Genes: WP_021726757.1

24. 3-oxoacyl-[acyl-carrier-protein] synthase (n-C16:0), EC 2.3.1.86
   H+ + Malonyl-[acyl-carrier protein] + Myristoyl-ACP (n-C14:0ACP) -> 3-Oxohexadecanoyl-[acyl-carrier protein] + Acyl carrier protein + CO2  (cytosol)
   Genes: WP_021726690.1 or WP_021726767.1

25. 3-oxoacyl-[acyl-carrier-protein] reductase (n-C16:0), EC 2.3.1.86
   3-Oxohexadecanoyl-[acyl-carrier protein] + H+ + Nicotinamide adenine dinucleotide phosphate - reduced <-> R-3-hydroxypalmitoyl-[acyl-carrier protein] + Nicotinamide adenine dinucleotide phosphate  (cytosol)
   Genes: WP_021726766.1 or WP_040650801.1

26. 3-hydroxyacyl-[acyl-carrier-protein] dehydratase (n-C16:0), EC 4.2.1.59
   R-3-hydroxypalmitoyl-[acyl-carrier protein] -> H2O + Trans-Hexadec-2-enoyl-[acyl-carrier protein]  (cytosol)
   Genes: WP_021726651.1

27. Enoyl-[acyl-carrier-protein] reductase (NADH) (n-C16:0), EC 1.3.1.9
   H+ + Nicotinamide adenine dinucleotide - reduced + Trans-Hexadec-2-enoyl-[acyl-carrier protein] -> Nicotinamide adenine dinucleotide + Palmitoyl-ACP (n-C16:0ACP)  (cytosol)
   Genes: WP_021726757.1

28. 3-oxoacyl-[acyl-carrier-protein] synthase (n-C18:0), EC 2.3.1.41
   H+ + Malonyl-[acyl-carrier protein] + Palmitoyl-ACP (n-C16:0ACP) -> 3-Oxooctadecanoyl-[acyl-carrier protein] + Acyl carrier protein + CO2  (cytosol)
   Genes: WP_021726690.1 or WP_021726767.1

29. 3-oxoacyl-[acyl-carrier-protein] reductase (n-C18:0), EC 1.1.1.100
   3-Oxooctadecanoyl-[acyl-carrier protein] + H+ + Nicotinamide adenine dinucleotide phosphate - reduced <-> (R)-3-Hydroxyoctadecanoyl-[acyl-carrier protein] + Nicotinamide adenine dinucleotide phosphate  (cytosol)
   Genes: WP_021726766.1 or WP_040650801.1

30. 3-hydroxyacyl-[acyl-carrier-protein] dehydratase (n-C18:0), EC 4.2.1.61
   (R)-3-Hydroxyoctadecanoyl-[acyl-carrier protein] -> H2O + Trans-octadec-2-enoyl-[acyl-carrier protein]  (cytosol)
   Genes: WP_021726651.1

31. Enoyl-[acyl-carrier-protein] reductase (NADH) (n-C18:0), EC 1.3.1.9
   H+ + Nicotinamide adenine dinucleotide - reduced + Trans-octadec-2-enoyl-[acyl-carrier protein] -> Nicotinamide adenine dinucleotide + Octadecanoyl-ACP (n-C18:0ACP)  (cytosol)
   Genes: WP_021726757.1

32. Acyl-[acyl-carrier-protein] synthetase (n-C14:0), EC 6.2.1.20
   Acyl carrier protein + ATP + Tetradecanoate (n-C14:0) -> AMP + Myristoyl-ACP (n-C14:0ACP) + Diphosphate  (cytosol)

33. Acyl-[acyl-carrier-protein] synthetase  (n-C14:1), EC 6.2.1.20
   Acyl carrier protein + ATP + Tetradecenoate (n-C14:1) -> AMP + Diphosphate + Cis-tetradec-7-enoyl-[acyl-carrier protein] (n-C14:1)  (cytosol)

34. 3-oxoacyl-[acyl-carrier-protein] synthase (n-C16:1), EC 2.3.1.41
   H+ + Malonyl-[acyl-carrier protein] + Cis-tetradec-7-enoyl-[acyl-carrier protein] (n-C14:1) -> 3-oxo-cis-palm-9-eoyl-[acyl-carrier protein] + Acyl carrier protein + CO2  (cytosol)
   Genes: WP_021726690.1 or WP_021726767.1

35. 3-oxoacyl-[acyl-carrier-protein] reductase (n-C16:1), EC 1.1.1.100
   3-oxo-cis-palm-9-eoyl-[acyl-carrier protein] + H+ + Nicotinamide adenine dinucleotide phosphate - reduced -> (R)-3-hydroxy-cis-palm-9-eoyl-[acyl-carrier protein] + Nicotinamide adenine dinucleotide phosphate  (cytosol)
   Genes: WP_021726766.1 or WP_040650801.1

36. 3-hydroxyacyl-[acyl-carrier-protein] dehydratase (n-C16:1), EC 4.2.1.61
   (R)-3-hydroxy-cis-palm-9-eoyl-[acyl-carrier protein] -> H2O + Trans-3-cis-9-palmitoleoyl-[acyl-carrier protein]  (cytosol)
   Genes: WP_021726651.1

37. Enoyl-[acyl-carrier-protein] reductase (NADH) (n-C16:1), EC 1.3.1.9
   H+ + Nicotinamide adenine dinucleotide - reduced + Trans-3-cis-9-palmitoleoyl-[acyl-carrier protein] -> Cis-hexadec-9-enoyl-[acyl-carrier protein] (n-C16:1) + Nicotinamide adenine dinucleotide  (cytosol)
   Genes: WP_021726757.1

38. 3-oxoacyl-[acyl-carrier-protein] synthase (n-C18:1), EC 2.3.1.179
   H+ + Cis-hexadec-9-enoyl-[acyl-carrier protein] (n-C16:1) + Malonyl-[acyl-carrier protein] -> 3-oxo-cis-vacc-11-enoyl-[acyl-carrier protein] + Acyl carrier protein + CO2  (cytosol)
   Genes: WP_021726690.1 or WP_021726767.1

39. 3-oxoacyl-[acyl-carrier-protein] reductase (n-C18:1), EC 1.1.1.100
   3-oxo-cis-vacc-11-enoyl-[acyl-carrier protein] + H+ + Nicotinamide adenine dinucleotide phosphate - reduced -> (R)-3-hydroxy-cis-vacc-11-enoyl-[acyl-carrier protein] + Nicotinamide adenine dinucleotide phosphate  (cytosol)
   Genes: WP_021726766.1 or WP_040650801.1

40. 3-hydroxyacyl-[acyl-carrier-protein] dehydratase (n-C18:1), EC 4.2.1.61
   (R)-3-hydroxy-cis-vacc-11-enoyl-[acyl-carrier protein] -> H2O + Trans-3-cis-11-vacceoyl-[acyl-carrier protein]  (cytosol)
   Genes: WP_021726651.1

41. Enoyl-[acyl-carrier-protein] reductase (NADH) (n-C18:1), EC 1.3.1.9
   H+ + Nicotinamide adenine dinucleotide - reduced + Trans-3-cis-11-vacceoyl-[acyl-carrier protein] -> Nicotinamide adenine dinucleotide + Cis-octadec-11-enoyl-[acyl-carrier protein] (n-C18:1)  (cytosol)
   Genes: WP_021726757.1

42. Acyl-[acyl-carrier-protein] synthetase  (n-C16:0), EC 6.2.1.20
   Acyl carrier protein + ATP + Hexadecanoate (n-C16:0) -> AMP + Palmitoyl-ACP (n-C16:0ACP) + Diphosphate  (cytosol)

43. Acyl-[acyl-carrier-protein] synthetase  (n-C16:1)
   Acyl carrier protein + ATP + Hexadecenoate (n-C16:1) -> AMP + Cis-hexadec-9-enoyl-[acyl-carrier protein] (n-C16:1) + Diphosphate  (cytosol)

44. Acyl-[acyl-carrier-protein] synthetase  (n-C18:1)
   Acyl carrier protein + ATP + Octadecenoate (n-C18:1) -> AMP + Cis-octadec-11-enoyl-[acyl-carrier protein] (n-C18:1) + Diphosphate  (cytosol)

45. Acyl-[acyl-carrier-protein] synthetase  (n-C18:0), EC 6.2.1.20
   Acyl carrier protein + ATP + Octadecanoate (n-C18:0) -> AMP + Octadecanoyl-ACP (n-C18:0ACP) + Diphosphate  (cytosol)

46. Acyl-[acyl-carrier-protein] synthetase  (n-C12:0), EC 6.2.1.
   Acyl carrier protein + ATP + Dodecanoate (n-C12:0) -> AMP + Dodecanoyl-ACP (n-C12:0ACP) + Diphosphate  (cytosol)

47. Acyl-[acyl-carrier-protein] synthetase  (n-C10:0), EC 6.2.1.20
   Acyl carrier protein + ATP + Decanoate (n-C10:0) -> AMP + Decanoyl-ACP (n-C10:0ACP) + Diphosphate  (cytosol)

48. Trans-2-decenoyl-ACP isomerase
   Trans-Dec-2-enoyl-[acyl-carrier protein] <-> Cis-dec-3-enoyl-[acyl-carrier protein] (n-C10:1)  (cytosol)

49. 3-oxoacyl-[acyl-carrier-protein] synthase (n-C12:1), EC 2.3.1.41
   Cis-dec-3-enoyl-[acyl-carrier protein] (n-C10:1) + H+ + Malonyl-[acyl-carrier protein] -> 3-oxo-cis-dodec-5-enoyl-[acyl-carrier protein] + Acyl carrier protein + CO2  (cytosol)
   Genes: WP_021726690.1 or WP_021726767.1

50. 3-oxoacyl-[acyl-carrier-protein] reductase (n-C12:1), EC 1.1.1.100
   3-oxo-cis-dodec-5-enoyl-[acyl-carrier protein] + H+ + Nicotinamide adenine dinucleotide phosphate - reduced -> (R)-3-hydroxy-cis-dodec-5-enoyl-[acyl-carrier protein] + Nicotinamide adenine dinucleotide phosphate  (cytosol)
   Genes: WP_021726766.1 or WP_040650801.1

51. 3-hydroxyacyl-[acyl-carrier-protein] dehydratase (n-C12:1), EC 4.2.1.61
   (R)-3-hydroxy-cis-dodec-5-enoyl-[acyl-carrier protein] -> H2O + Trans-3-cis-5-dodecenoyl-[acyl-carrier protein]  (cytosol)
   Genes: WP_021726651.1

52. Enoyl-[acyl-carrier-protein] reductase (NADH) (n-C12:1), EC 1.3.1.9
   H+ + Nicotinamide adenine dinucleotide - reduced + Trans-3-cis-5-dodecenoyl-[acyl-carrier protein] -> Cis-dodec-5-enoyl-[acyl-carrier protein] (n-C12:1) + Nicotinamide adenine dinucleotide  (cytosol)
   Genes: WP_021726757.1

53. 3-oxoacyl-[acyl-carrier-protein] synthase (n-C14:1), EC 2.3.1.41
   Cis-dodec-5-enoyl-[acyl-carrier protein] (n-C12:1) + H+ + Malonyl-[acyl-carrier protein] -> 3-oxo-cis-myristol-7-eoyl-[acyl-carrier protein] + Acyl carrier protein + CO2  (cytosol)
   Genes: WP_021726690.1 or WP_021726767.1

54. 3-oxoacyl-[acyl-carrier-protein] reductase (n-C14:1), EC 1.1.1.100
   3-oxo-cis-myristol-7-eoyl-[acyl-carrier protein] + H+ + Nicotinamide adenine dinucleotide phosphate - reduced -> (R)-3-hydroxy-cis-myristol-7-eoyl-[acyl-carrier protein] + Nicotinamide adenine dinucleotide phosphate  (cytosol)
   Genes: WP_021726766.1 or WP_040650801.1

55. 3-hydroxyacyl-[acyl-carrier-protein] dehydratase (n-C14:1), EC 4.2.1.61
   (R)-3-hydroxy-cis-myristol-7-eoyl-[acyl-carrier protein] -> H2O + Trans-3-cis-7-myristoleoyl-[acyl-carrier protein]  (cytosol)
   Genes: WP_021726651.1

56. Enoyl-[acyl-carrier-protein] reductase (NADH) (n-C14:1), EC 1.3.1.9
   H+ + Nicotinamide adenine dinucleotide - reduced + Trans-3-cis-7-myristoleoyl-[acyl-carrier protein] -> Nicotinamide adenine dinucleotide + Cis-tetradec-7-enoyl-[acyl-carrier protein] (n-C14:1)  (cytosol)
   Genes: WP_021726757.1

57. Fatty-acyl-ACP hydrolase, EC 3.1.2.21
   H2O + Octanoyl-ACP (n-C8:0ACP) -> Acyl carrier protein + H+ + Octanoate (n-C8:0)  (cytosol)

58. D-alanine-D-alanine ligase (reversible), EC 6.3.2.4
   2 D-Alanine + ATP <-> ADP + D-Alanyl-D-alanine + H+ + Phosphate  (cytosol)
   Genes: WP_021727393.1

59. UDP-N-acetylmuramoyl-L-alanyl-D-glutamyl-meso-2,6-diaminopimeloyl-D-alanyl-D-alanine synthetase, EC 6.3.2.10
   D-Alanyl-D-alanine + ATP + UDP-N-acetylmuramoyl-L-alanyl-D-gamma-glutamyl-meso-2,6-diaminopimelate -> ADP + H+ + Phosphate + UDP-N-acetylmuramoyl-L-alanyl-D-glutamyl-meso-2,6-diaminopimeloyl-D-alanyl-D-alanine  (cytosol)
   Genes: WP_021725845.1

60. Phospho-N-acetylmuramoyl-pentapeptide-transferase (meso-2,6-diaminopimelate), EC 2.7.8.13
   Undecaprenyl phosphate + UDP-N-acetylmuramoyl-L-alanyl-D-glutamyl-meso-2,6-diaminopimeloyl-D-alanyl-D-alanine -> Undecaprenyl-diphospho-N-acetylmuramoyl-L-alanyl-D-glutamyl-meso-2,6-diaminopimeloyl-D-alanyl-D-alanine + UMP  (cytosol)
   Genes: WP_021725935.1

61. UDP-N-acetylglucosamine-N-acetylmuramyl-(pentapeptide)pyrophosphoryl-undecaprenol N-acetylglucosamine transferase, EC 2.4.1.227
   UDP-N-acetyl-D-glucosamine + Undecaprenyl-diphospho-N-acetylmuramoyl-L-alanyl-D-glutamyl-meso-2,6-diaminopimeloyl-D-alanyl-D-alanine -> H+ + Undecaprenyl-diphospho-N-acetylmuramoyl-(N-acetylglucosamine)-L-ala-D-glu-meso-2,6-diaminopimeloyl-D-ala-D-ala + UDP  (cytosol)
   Genes: WP_021725839.1

62. PBP substrate translocator
   Undecaprenyl-diphospho-N-acetylmuramoyl-(N-acetylglucosamine)-L-ala-D-glu-meso-2,6-diaminopimeloyl-D-ala-D-ala [cytosol] <-> Undecaprenyl-diphospho-N-acetylmuramoyl-(N-acetylglucosamine)-L-ala-D-glu-meso-2,6-diaminopimeloyl-D-ala-D-ala [extracellular space]

63. Fatty-acid-CoA thioesterase (decanoate), EC 3.1.2.2
   Decanoyl-CoA (n-C10:0CoA) + H2O -> Coenzyme A + Decanoate (n-C10:0) + H+  (cytosol)

64. Fatty-acid-CoA ligase (tetradecanoate transport via vectoral Co-A coupling)
   ATP [cytosol] + Coenzyme A [cytosol] + H+ [periplasm] + Tetradecanoate (n-C14:0) [periplasm] -> AMP [cytosol] + H+ [cytosol] + Diphosphate [cytosol] + Tetradecanoyl-CoA (n-C14:0CoA) [cytosol]

65. Fatty-acid-CoA thioesterase (tetradecanoate), EC 3.1.2.2
   H2O + Tetradecanoyl-CoA (n-C14:0CoA) -> Coenzyme A + H+ + Tetradecanoate (n-C14:0)  (cytosol)

66. Fatty-acid-CoA ligase (tetradecenoate transport via vectoral Co-A coupling)
   ATP [cytosol] + Coenzyme A [cytosol] + H+ [periplasm] + Tetradecenoate (n-C14:1) [periplasm] -> AMP [cytosol] + H+ [cytosol] + Diphosphate [cytosol] + Tetradecenoyl-CoA (n-C14:1CoA) [cytosol]

67. Fatty-acid-CoA thioesterase (tetradecenoate)
   H2O + Tetradecenoyl-CoA (n-C14:1CoA) -> Coenzyme A + H+ + Tetradecenoate (n-C14:1)  (cytosol)

68. Fatty-acid-CoA ligase (hexadecenoate transport via vectoral Co-A coupling)
   ATP [cytosol] + Coenzyme A [cytosol] + H+ [periplasm] + Hexadecenoate (n-C16:1) [periplasm] -> AMP [cytosol] + H+ [cytosol] + Hexadecenoyl-CoA (n-C16:1CoA) [cytosol] + Diphosphate [cytosol]

69. Fatty-acid-CoA thioesterase (hexadecenoate)
   H2O + Hexadecenoyl-CoA (n-C16:1CoA) -> Coenzyme A + H+ + Hexadecenoate (n-C16:1)  (cytosol)

70. Fatty-acid-CoA ligase (octadecanoate transport via vectoral Co-A coupling)
   ATP [cytosol] + Coenzyme A [cytosol] + H+ [periplasm] + Octadecanoate (n-C18:0) [periplasm] -> AMP [cytosol] + H+ [cytosol] + Diphosphate [cytosol] + Stearoyl-CoA (n-C18:0CoA) [cytosol]

71. Fatty-acid-CoA ligase (octadecenoate transport via vectoral Co-A coupling)
   ATP [cytosol] + Coenzyme A [cytosol] + H+ [periplasm] + Octadecenoate (n-C18:1) [periplasm] -> AMP [cytosol] + H+ [cytosol] + Octadecenoyl-CoA (n-C18:1CoA) [cytosol] + Diphosphate [cytosol]

72. Glucosamine-1-phosphate N-acetyltransferase, EC 2.3.1.157
   Acetyl-CoA + D-Glucosamine 1-phosphate -> N-Acetyl-D-glucosamine 1-phosphate + Coenzyme A + H+  (cytosol)
   Genes: WP_021726843.1 or WP_040650758.1

73. UDP-N-acetylglucosamine diphosphorylase, EC 2.7.7.23
   N-Acetyl-D-glucosamine 1-phosphate + H+ + UTP -> Diphosphate + UDP-N-acetyl-D-glucosamine  (cytosol)
   Genes: WP_021726843.1 or WP_040650758.1

74. UDP-N-acetylglucosamine 1-carboxyvinyltransferase, EC 2.5.1.7
   Phosphoenolpyruvate + UDP-N-acetyl-D-glucosamine -> Phosphate + UDP-N-acetyl-3-O-(1-carboxyvinyl)-D-glucosamine  (cytosol)
   Genes: WP_021725666.1

75. UDP-N-acetylenolpyruvoylglucosamine reductase, EC 1.3.1.98
   H+ + Nicotinamide adenine dinucleotide phosphate - reduced + UDP-N-acetyl-3-O-(1-carboxyvinyl)-D-glucosamine -> Nicotinamide adenine dinucleotide phosphate + UDP-N-acetylmuramate  (cytosol)
   Genes: WP_021725714.1 or WP_040651505.1

76. UDP-N-acetylmuramoyl-L-alanine synthetase, EC 6.3.2.8
   L-Alanine + ATP + UDP-N-acetylmuramate -> ADP + H+ + Phosphate + UDP-N-acetylmuramoyl-L-alanine  (cytosol)
   Genes: WP_021725880.1

77. UDP-N-acetylmuramoyl-L-alanyl-D-glutamate synthetase, EC 6.3.2.9
   ATP + D-Glutamate + UDP-N-acetylmuramoyl-L-alanine -> ADP + H+ + Phosphate + UDP-N-acetylmuramoyl-L-alanyl-D-glutamate  (cytosol)
   Genes: WP_021725775.1

78. UDP-N-acetylmuramoyl-L-alanyl-D-glutamyl-meso-2,6-diaminopimelate synthetase, EC 6.3.2.13
   Meso-2,6-Diaminoheptanedioate + ATP + UDP-N-acetylmuramoyl-L-alanyl-D-glutamate -> ADP + H+ + Phosphate + UDP-N-acetylmuramoyl-L-alanyl-D-gamma-glutamyl-meso-2,6-diaminopimelate  (cytosol)
   Genes: WP_021725565.1 or WP_021727260.1

79. Alpha-D-glucose cytidylyltransferase, EC 2.7.7.33
   CTP + D-Glucose 1-phosphate + H+ <-> Diphosphate + CDP-glucose  (cytosol)

80. CDP glucose 4 6 dehydratase, EC 4.2.1.45
   CDP-glucose -> H2O + CDP-4-dehydro-6-deoxy-D-glucose  (cytosol)

81. CDP 4 dehydro 6 deoxyglucose reductase
   H+ + Nicotinamide adenine dinucleotide - reduced + CDP-4-dehydro-6-deoxy-D-glucose -> H2O + Nicotinamide adenine dinucleotide + CDP-4-dehydro-3-6-dideoxy-D-glucose  (cytosol)

82. CDP abequose synthase
   H+ + Nicotinamide adenine dinucleotide - reduced + CDP-4-dehydro-3-6-dideoxy-D-glucose -> Nicotinamide adenine dinucleotide + CDP-abequose  (cytosol)

83. Glucose-1-phosphate thymidylyltransferase, EC 2.7.7.24
   DTTP + D-Glucose 1-phosphate + H+ -> DTDPglucose + Diphosphate  (cytosol)
   Genes: WP_021725966.1 or WP_021726623.1

84. DTDPglucose 4,6-dehydratase, EC 4.2.1.46
   DTDPglucose -> DTDP-4-dehydro-6-deoxy-D-glucose + H2O  (cytosol)
   Genes: WP_021725995.1 or WP_021726572.1

85. DTDP-4-dehydrorhamnose 3,5-epimerase, EC 5.1.3.13
   DTDP-4-dehydro-6-deoxy-D-glucose -> DTDP-4-dehydro-6-deoxy-L-mannose  (cytosol)

86. DTDP-4-dehydrorhamnose reductase, EC 1.1.1.133
   DTDP-4-dehydro-6-deoxy-L-mannose + H+ + Nicotinamide adenine dinucleotide phosphate - reduced -> DTDP-L-rhamnose + Nicotinamide adenine dinucleotide phosphate  (cytosol)
   Genes: WP_021725975.1

87. UTP-glucose-1-phosphate uridylyltransferase (irreversible), EC 2.7.7.9
   D-Glucose 1-phosphate + H+ + UTP -> Diphosphate + UDPglucose  (cytosol)
   Genes: WP_021725642.1 or WP_021726843.1

88. Glutamine-fructose-6-phosphate transaminase, EC 2.6.1.16
   D-Fructose 6-phosphate + L-Glutamine -> D-Glucosamine 6-phosphate + L-Glutamate  (cytosol)
   Genes: WP_021727359.1

89. Phosphoglucosamine mutase, EC 5.4.2.10
   D-Glucosamine 1-phosphate <-> D-Glucosamine 6-phosphate  (cytosol)
   Genes: WP_021727240.1

90. Glutamate racemase, EC 5.1.1.3
   D-Glutamate <-> L-Glutamate  (cytosol)
   Genes: WP_021725574.1 or WP_051332932.1

91. O-antigen Acetyl-Transferase
   Acetyl-CoA + Undecaprenyl diphosphate galactose-rhamnose-mannose-abequose -> Coenzyme A + Undecaprenyl diphosphate galactose-rhamnose-mannose-abequose-acetyl  (cytosol)

92. Undecaprenyl-diphosphatase
   H2O + Undecaprenyl diphosphate -> H+ + Phosphate + Undecaprenyl phosphate  (cytosol)
   Genes: WP_021725328.1

93. Undecaprenyl-diphosphatase (periplasm)
   H2O + Undecaprenyl diphosphate -> H+ + Phosphate + Undecaprenyl phosphate  (extracellular space)
   Genes: WP_021725328.1